Pantothenate and CoA biosynthesis in Streptococcus suis SC070731
Subsystem of Path2Models BMID000000142208, a genome-scale metabolic model of Streptococcus suis SC070731. It holds 15 reactions and 13 genes.
The model assigns no subsystems; reactions are grouped by the KEGG pathway of their KEGG reaction, so a group may be only a fragment of its pathway. Arrows are two-way because the pipeline did not curate directions.

1. pyruvate:pyruvate acetaldehydetransferase (decarboxylating) (MNXR392_i), EC 2.2.1.6, 4.1.3.18
   H(+) + 2 pyruvate ⇌ CO(2) + 2-acetyllactate  (intracellular)
   Genes: NJAUSS_1739 or NJAUSS_1740

2. 2,3-Dihydroxy-3-methylbutanoate:NADP+ oxidoreductase (isomerizing) (MNXR3145_i), EC 1.1.1.86
   H(+) + 2-acetyllactate + NADPH ⇌ NADP(+) + 2,3-dihydroxy-3-methylbutanoate  (intracellular)
   Genes: NJAUSS_1738

3. 2,3-Dihydroxy-3-methylbutanoate hydro-lyase (MNXR1535_i), EC 4.2.1.9
   2,3-dihydroxy-3-methylbutanoate ⇌ H2O + 3-methyl-2-oxobutanoate  (intracellular)
   Genes: NJAUSS_1743

4. L-Valine:2-oxoglutarate aminotransferase (MNXR32586_i), EC 2.6.1.42, 2.6.1.6
   3-methyl-2-oxobutanoate + L-glutamate ⇌ L-valine zwitterion + 2-oxoglutarate  (intracellular)
   Genes: NJAUSS_0814 or NJAUSS_0332

5. (R)-Pantoate:NADP+ 2-oxidoreductase (MNXR1788_i), EC 1.1.1.169
   H(+) + NADPH + 2-dehydropantoate ⇌ NADP(+) + (R)-pantoate  (intracellular)
   Genes: NJAUSS_1219

6. N-[(R)-4'-Phosphopantothenoyl]-L-cysteine carboxy-lyase (MNXR4382_i), EC 4.1.1.36
   H(+) + N-[(R)-4-phosphonatopantothenoyl]-L-cysteinate ⇌ CO(2) + D-pantetheine 4'-phosphate  (intracellular)
   Genes: NJAUSS_0744

7. ATP:pantothenate 4'-phosphotransferase (MNXR5843_i), EC 2.7.1.33, 2.7.1.34
   H(+) + D-pantetheine 4'-phosphate + ADP ⇌ pantetheine + ATP  (intracellular)
   Genes: NJAUSS_1013

8. ATP:pantetheine-4'-phosphate adenylyltransferase (MNXR4514_i), EC 2.7.7.3
   H(+) + ATP + D-pantetheine 4'-phosphate ⇌ diphosphate(3-) + 3'-dephospho-CoA(2-)  (intracellular)
   Genes: NJAUSS_1552

9. ATP:dephospho-CoA 3'-phosphotransferase (MNXR1772_i), EC 2.7.1.24
   H(+) + CoA + ADP ⇌ ATP + 3'-dephospho-CoA(2-)  (intracellular)
   Genes: NJAUSS_1297

10. Dephospho-CoA nucleotidohydrolase (MNXR1773_i), EC 3.6.1.9
   H2O + 3'-dephospho-CoA(2-) ⇌ 2 H(+) + AMP + D-pantetheine 4'-phosphate  (intracellular)
   Genes: NJAUSS_1552

11. (R)-4'-Phosphopantothenate:L-cysteine ligase (MNXR4401_i), EC 6.3.2.5
   H(+) + diphosphate(3-) + AMP + N-[(R)-4-phosphonatopantothenoyl]-L-cysteinate ⇌ ATP + (R)-4'-phosphopantothenate + L-cysteine zwitterion  (intracellular)
   Genes: NJAUSS_0745

12. (R)-4'-Phosphopantothenate:L-cysteine ligase (MNXR4400_i), EC 6.3.2.5
   (R)-4'-phosphopantothenate + L-cysteine zwitterion + CTP(3-) ⇌ H(+) + diphosphate(3-) + CMP + N-[(R)-4-phosphonatopantothenoyl]-L-cysteinate  (intracellular)
   Genes: NJAUSS_0745

13. ATP:pantothenate 4'-phosphotransferase (MNXR15661_i), EC 2.7.1.33
   H(+) + N-[(R)-4-phosphonatopantothenoyl]-L-cysteinate + ADP ⇌ ATP + N-[(R)-pantothenoyl]-L-cysteinate  (intracellular)
   Genes: NJAUSS_1013

14. ATP:pantothenate 4'-phosphotransferase (MNXR4362_i), EC 2.7.1.33
   H(+) + (R)-4'-phosphopantothenate + ADP ⇌ ATP + (R)-pantothenate  (intracellular)
   Genes: NJAUSS_1013

15. CoA:apo-[acyl-carrier-protein] pantetheinephosphotransferase (MNXR35618_i), EC 2.7.8.-, 2.7.8.7
   CoA + apo-[acyl-carrier protein] ⇌ adenosine 3',5'-bisphosphate + holo-[acyl-carrier protein]  (intracellular)
   Genes: NJAUSS_1672